Pathway: Sulfur cycle - Pyrobaculum calidifontis
KEGG pathway pcl01320
Organism: Pyrobaculum calidifontis (Prokaryotes > Archaea > Thermoproteota > Pyrobaculum)
Genes are placed on KEGG's reference pathway by orthology. The organism may not use every step.
Class: Pathway map

Sulfur is one of the six most common chemical elements CHNOPS that constitute living organisms. This map shows a biogeochemical cycle of sulfur compounds and how different microorganisms are responsible for chemical transformations under different environments including atmospheric, hydrospheric and lithospheric environments. Details of chemical reactions and responsible enzymes are shown in map00920 for Sulfur metabolism. Here chemical transformations are represented by KEGG modules, including sulfur reduction from elemental sulfur to hydrogen sulfide by sulfur-reducing bacteria and archaea, sulfide oxidation from hydrogen sulfide to elemental sulfur by sulfur-oxidizing phototrophs, sulfur oxidataion from thiosulfate to sulfate by sulfur-oxidizing chemotrophs, dissimilatory sulfate reduction by sulfate-reducing bacteria and archaea, and assimilatory sulfate reduction by both prokaryotes and eukaryotes excluding animals.

Dissimilatory sulfate reduction, sulfate => H2S (module M00596, partly present):
Step 1: Sulfate => Adenylyl sulfate. ATP + Sulfate <=> Diphosphate + Adenylyl sulfate (R00529, EC 2.7.7.4). Catalysed by sulfate adenylyltransferase: Pcal_1424.
Step 2: Adenylyl sulfate => Sulfite. AMP + Sulfite + FAD <=> Adenylyl sulfate + FADH2 (R08553, EC 1.8.99.2). Catalysed by adenylylsulfate reductase, subunit A: Pcal_1428; adenylylsulfate reductase, subunit B: Pcal_1429.
Step 3: Sulfite => Protein-trisulfide. Protein-trisulfide + NAD+ + 3 H2O <=> Protein dithiol + Sulfite + NADH + H+ (R00861, EC 1.8.1.22). Catalysed by dissimilatory sulfite reductase alpha subunit: Pcal_1446, Pcal_1457; dissimilatory sulfite reductase beta subunit: Pcal_1445, Pcal_1456.
Step 4: Protein-trisulfide => Hydrogen sulfide. Hydrogen sulfide + Protein dithiol + 2 p-Benzoquinone <=> Protein-trisulfide + 2 Hydroquinone (R13227, EC 1.8.5.10). Catalysed by [DsrC]-trisulfide reductase subunit M: Pcal_1436; [DsrC]-trisulfide reductase subunit K: Pcal_1439.

Further reactions:
- 3'-Phosphoadenylyl sulfate => Sulfite. Thioredoxin + 3'-Phosphoadenylyl sulfate <=> Thioredoxin disulfide + Sulfite + Adenosine 3',5'-bisphosphate (R02021, EC 1.8.4.8). Catalysed by phosphoadenosine phosphosulfate reductase: Pcal_1596.
- Links Hydrogen sulfide and Sulfur. Hydrogen sulfide + NAD+ <=> Sulfur + NADH + H+ (R10419, EC 1.8.1.18). Catalysed by CoA-dependent NAD(P)H sulfur oxidoreductase: Pcal_1390, Pcal_1700.
- Links Hydrogen sulfide and Sulfur. Hydrogen sulfide + NADP+ <=> Sulfur + NADPH + H+ (R10438, EC 1.8.1.18). Catalysed by CoA-dependent NAD(P)H sulfur oxidoreductase: Pcal_1390, Pcal_1700.

Modules complete in this genome:
- Sulfur reduction, sulfur => sulfide (M00986)
